2-Acyl-sn-glycero-3-phosphoglycerol (N-C18:0) metabolism (SMP0700801)

Organism: Weissella cibaria
Category: Metabolite Pathway / Metabolic
Propagated by homology from SMP0653541

Description
The metabolism of 1-Acyl-sn-glycero-3-phosphoethanolamine compounds represents a tightly coordinated sequence of biosynthetic and degradative processes that connect lipid metabolism with central carbon pathways such as glycolysis. The pathway typically begins with the formation of glycerol 3-phosphate, generated through the NADPH-dependent reduction of dihydroxyacetone phosphate (DHAP) by glycerol-3-phosphate dehydrogenase, linking the lipid pathway to glycolytic intermediates. This glycerol 3-phosphate then serves as a foundational scaffold for phospholipid biosynthesis. In the first acylation step, glycerol-3-phosphate acyltransferase transfers an acyl group from a corresponding acyl-CoA (such as lauroyl-, myristoyl-, or palmitoyl-CoA) to the sn-1 position, producing a lysophosphatidic acid (LysoPA) species. A second acyl chain, typically unsaturated, is added at the sn-2 position by 1-acylglycerol-3-phosphate O-acyltransferase, forming a fully acylated phosphatidic acid (PA). This PA is then activated by CDP-diglyceride synthetase using cytidine triphosphate (CTP) to yield CDP-diacylglycerol (CDP-DG), a key intermediate in the biosynthesis of phospholipids. Through the action of phosphatidylserine synthase, L-serine is incorporated to form phosphatidylserine (PS), which is subsequently decarboxylated by phosphatidylserine decarboxylase to produce phosphatidylethanolamine (PE). This PE can then undergo N-acylation of its ethanolamine headgroup, catalyzed by phospholipase A1, which transfers an additional acyl group (often saturated) from an acyl-CoA to form 1-Acyl-sn-glycero-3-phosphoethanolamine (N-acyl-PE). At this point, the N-acyl-PE molecule may function as a membrane-associated signaling or structural lipid. However, it can also be routed back into central metabolism. Glycerophosphoryl diester phosphodiesterase hydrolyzes the compound to yield 1-acyl-sn-glycerol 3-phosphate, ethanolamine, and a proton. The liberated ethanolamine is further catabolized by ethanolamine ammonia-lyase, which converts it into acetaldehyde and ammonia. Acetaldehyde is then oxidized by acetaldehyde dehydrogenase in the presence of NAD⁺ and Coenzyme A to form acetyl-CoA, a core metabolic intermediate that feeds directly into the TCA cycle or glycolysis via the acetyl-CoA.